Glycolysis/gluconeogenesis in Corynebacterium aurimucosum ATCC 700975
Subsystem of AGORA 1.03 Corynebacterium aurimucosum ATCC 700975, a genome-scale metabolic model of Corynebacterium aurimucosum ATCC 700975. It holds 28 reactions and 32 genes.

- ethanol + NAD+ ⇌ acetaldehyde + H+ + NADH in the cytosol. alcohol dehydrogenase (ethanol) (EC 1.1.1.1, 1.1.1.71), encoded by g.2212.peg.2269 or g.2212.peg.2269.
- acetaldehyde + H2O + NAD+ → acetate + 2 H+ + NADH in the cytosol. Aldehyde Dehydrogenase (Acetaldehyde, NAD) (EC 1.2.1.3, 1.2.1.5), encoded by g.2212.peg.2300 or g.2212.peg.1300 or g.2212.peg.1211.
- acetate + ATP + CoA → Acetyl-CoA + AMP + Diphosphate in the cytosol. Acetyl Coenzyme A Synthetase (EC 6.2.1.1), encoded by g.2212.peg.2006.
- acetaldehyde + Thiamine diphosphate ⇌ Hydroxy ethyl Thiamin diphosphate in the cytosol. Thiamin diphosphate carboxylase, encoded by g.2212.peg.637 or g.2212.peg.637.
- D-Glycerate 2-phosphate ⇌ H2O + Phosphoenolpyruvate in the cytosol. Enolase (EC 4.2.1.11), encoded by 548476.3.peg.945.
- ADP + H+ + Phosphoenolpyruvate → ATP + pyruvate in the cytosol. Pyruvate Kinase (EC 2.7.1.40), encoded by g.2212.peg.839.
- (S)-lactate + NAD+ ⇌ H+ + NADH + pyruvate in the cytosol. L-Lactate Dehydrogenase (EC 1.1.1.27), encoded by (g.2212.peg.1926 or g.2212.peg.2315) or (g.2212.peg.1926 or g.2212.peg.2315).
- ATP + D-Fructose 1-phosphate → ADP + D-Fructose 1,6-bisphosphate + H+ in the cytosol. fructose-1-phosphate kinase (EC 2.7.1.56), encoded by 548476.3.peg.1516.
- D-Fructose 1,6-bisphosphate ⇌ Dihydroxyacetone phosphate + Glyceraldehyde 3-phosphate in the cytosol. Fructose-Bisphosphate Aldolase (EC 4.1.2.13), encoded by 548476.3.peg.2333.
- Dihydroxyacetone phosphate ⇌ Glyceraldehyde 3-phosphate in the cytosol. Triose-Phosphate Isomerase (EC 5.3.1.1), encoded by 548476.3.peg.1236.
- Glyceraldehyde 3-phosphate + NAD+ + phosphate ⇌ 3-Phospho-D-glyceroyl phosphate + H+ + NADH in the cytosol. Glyceraldehyde-3-Phosphate Dehydrogenase (EC 1.2.1.12, 1.2.1.59), encoded by 548476.3.peg.1234.
- 3-Phospho-D-glyceroyl phosphate + H2O → 3-Phospho-D-glycerate + H+ + phosphate in the cytosol. Acylphosphatase (EC 3.6.1.7), encoded by g.2212.peg.756.
- 3-Phospho-D-glycerate + ATP ⇌ 3-Phospho-D-glyceroyl phosphate + ADP in the cytosol. Phosphoglycerate Kinase (EC 2.7.2.3), encoded by 548476.3.peg.1235.
- 3-Phospho-D-glyceroyl phosphate ⇌ 2,3-bisphosphonato-D-glycerate(5-) + H+ in the cytosol. Diphosphoglyceromutase (EC 5.4.2.4), encoded by g.2212.peg.2263.
- Glyceraldehyde 3-phosphate + NADP+ + phosphate ⇌ 3-Phospho-D-glyceroyl phosphate + H+ + NADPH in the cytosol. D-Glyceraldehyde-3-phosphate:NADP+ oxidoreductase(phosphorylating), encoded by 548476.3.peg.920.
- D-Glycerate 2-phosphate ⇌ 3-Phospho-D-glycerate in the cytosol. Phosphoglycerate Mutase (EC 5.4.2.1, 5.4.2.11, 5.4.2.12), encoded by 548476.3.peg.306.
- D-Fructose 1,6-bisphosphate + H2O → D-Fructose 6-phosphate + phosphate in the cytosol. Fructose-Bisphosphatase (EC 3.1.3.11), encoded by 548476.3.peg.971.
- beta-D-glucose 6-phosphate ⇌ D-Fructose 6-phosphate in the cytosol. beta-D-Glucose 6-phosphate ketol-isomerase (EC 5.3.1.9), encoded by g.2212.peg.2015.
- ATP + D-Fructose 6-phosphate → ADP + D-Fructose 1,6-bisphosphate + H+ in the cytosol. Phosphofructokinase (EC 2.7.1.11), encoded by 548476.3.peg.1149.
- D-Glucose 6-phosphate ⇌ D-Fructose 6-phosphate in the cytosol. Glucose-6-Phosphate Isomerase (EC 5.3.1.9), encoded by 548476.3.peg.828.
- ATP + D-Glucose 1-phosphate + H+ → ADP alpha-D-glucoside(2-) + Diphosphate in the cytosol. glucose-1-phosphate adenylyltransferase (EC 2.7.7.27), encoded by g.2212.peg.458 and unknown gene.
- D-glucose + triphosphate(5-) → D-Glucose 6-phosphate + H+ + Diphosphate in the cytosol. Polyphosphate glucokinase (EC 2.7.1.63), encoded by 548476.3.peg.1489.
- D-Glucose 6-phosphate ⇌ beta-D-glucose 6-phosphate in the cytosol. alpha-D-Glucose 6-phosphate ketol-isomerase (EC 5.1.3.15, 5.3.1.9), encoded by g.2212.peg.2015.
- D-Glucose 1-phosphate ⇌ D-Glucose 6-phosphate in the cytosol. Phosphoglucomutase (EC 5.4.2.2, 5.4.2.5, 5.4.2.8), encoded by g.2212.peg.1514.
- ATP + D-glucose → ADP + D-Glucose 6-phosphate + H+ in the cytosol. Hexokinase (D-Glucose:ATP) (EC 2.7.1.1, 2.7.1.2), no gene assigned.
- dihydrolipoamide + NAD+ → H+ + lipoamide + NADH in the cytosol. pyruvate dehydrogenase (dihydrolipoamide dehydrogenase), encoded by g.2212.peg.1074 or g.2212.peg.2535.
- GTP + Oxaloacetate → CO2 + GDP + Phosphoenolpyruvate in the cytosol. Phosphoenolpyruvate Carboxykinase (GTP), encoded by 548476.3.peg.2387.
- ATP + D-Tagatose 6-phosphate → ADP + H+ + D-Tagatose 1,6-biphosphate in the cytosol. Phosphofructokinase (EC 2.7.1.11, 2.7.1.144, 2.7.1.56), encoded by (unknown gene and g.2212.peg.960) or g.2212.peg.109 or g.2212.peg.878.

Genes: g.2212.peg.2006, g.2212.peg.756, g.2212.peg.2269, g.2212.peg.2300, g.2212.peg.1300, g.2212.peg.1211, g.2212.peg.2263, 548476.3.peg.945, 548476.3.peg.2333, 548476.3.peg.971, 548476.3.peg.1516, g.2212.peg.2015, 548476.3.peg.1234, 548476.3.peg.920, g.2212.peg.458, 548476.3.peg.1489, g.2212.peg.1926, g.2212.peg.2315, g.2212.peg.1074, g.2212.peg.2535, 548476.3.peg.2387, 548476.3.peg.1149, g.2212.peg.960, g.2212.peg.109, g.2212.peg.878, 548476.3.peg.828, 548476.3.peg.1235, 548476.3.peg.306, g.2212.peg.1514, g.2212.peg.839, g.2212.peg.637, 548476.3.peg.1236